Achromobacter xylosoxidans GCA_001299055.1 (cristalzucsd/Achromobacter_xylosoxidans): Histidine metabolism
Organism: Achromobacter xylosoxidans
14 reactions and 18 genes.
The model file names no subsystems; reactions are grouped by the subsystem or pathway that their identifiers have in BiGG, VMH, KEGG or MetaCyc, so a group may be only a fragment of its pathway.

1. Phosphoribosylpyrophosphate synthetase (PRPPS), EC 2.7.6.1
   Alpha-D-Ribose 5-phosphate + ATP <=> H+ + 5-Phospho-alpha-D-ribose 1-diphosphate + AMP  (cytoplasm)
   Genes: G_CUI78576__46__1 [CUI78576.1]

2. ATP phosphoribosyltransferase (ATPPRT), EC 2.4.2.17
   ATP + 5-Phospho-alpha-D-ribose 1-diphosphate => 1-(5-Phosphoribosyl)-ATP + Diphosphate  (cytoplasm)
   Genes: G_CUJ48969__46__1 [CUJ48969.1] and G_CUJ66464__46__1 [CUJ66464.1]

3. Phosphoribosyl-ATP pyrophosphatase (PRATPP), EC 3.6.1.31
   1-(5-Phosphoribosyl)-ATP + H2O => 1-(5-Phosphoribosyl)-AMP + H+ + Diphosphate  (cytoplasm)
   Genes: G_CUJ48859__46__1 [CUJ48859.1]

4. Phosphoribosyl-AMP cyclohydrolase (PRAMPC), EC 3.5.4.19
   1-(5-Phosphoribosyl)-AMP + H2O => 1-(5-Phosphoribosyl)-5-[(5-phosphoribosylamino)methylideneamino]imidazole-4-carboxamide  (cytoplasm)
   Genes: G_CUJ48866__46__1 [CUJ48866.1]

5. 1-(5-phosphoribosyl)-5-[(5-phosphoribosylamino)methylideneamino)imidazole-4-carboxamide isomerase (PRMICI), EC 5.3.1.16
   1-(5-Phosphoribosyl)-5-[(5-phosphoribosylamino)methylideneamino]imidazole-4-carboxamide <=> 5-[(5-phospho-1-deoxyribulos-1-ylamino)methylideneamino]-1-(5-phosphoribosyl)imidazole-4-carboxamide  (cytoplasm)
   Genes: G_CUJ48895__46__1 [CUJ48895.1]

6. Imidazole-glycerol-3-phosphate synthase (IG3PS), EC 4.1.3.-, 2.4.2.-
   L-Glutamine + 5-[(5-phospho-1-deoxyribulos-1-ylamino)methylideneamino]-1-(5-phosphoribosyl)imidazole-4-carboxamide => H+ + 5-Amino-1-(5-Phospho-D-ribosyl)imidazole-4-carboxamide + D-erythro-1-(Imidazol-4-yl)glycerol 3-phosphate + L-Glutamate  (cytoplasm)
   Genes: G_CUJ48905__46__1 [CUJ48905.1] and G_CUJ48881__46__1 [CUJ48881.1]

7. Imidazoleglycerol-phosphate dehydratase (IGPDH), EC 4.2.1.19
   D-erythro-1-(Imidazol-4-yl)glycerol 3-phosphate => 3-(Imidazol-4-yl)-2-oxopropyl phosphate + H2O  (cytoplasm)
   Genes: G_CUJ48920__46__1 [CUJ48920.1]

8. Histidinol-phosphate transaminase (HSTPT), EC 2.6.1.9
   L-Glutamate + 3-(Imidazol-4-yl)-2-oxopropyl phosphate => 2-Oxoglutarate + L-Histidinol phosphate  (cytoplasm)
   Genes: G_CUJ48934__46__1 [CUJ48934.1] or G_CUJ66516__46__1 [CUJ66516.1]

9. Histidinol-phosphatase (HISTP), EC 3.1.3.15
   L-Histidinol phosphate + H2O => Phosphate + L-Histidinol  (cytoplasm)
   Genes: G_CUJ35572__46__1 [CUJ35572.1] or G_CUJ69471__46__1 [CUJ69471.1]

10. Histidinol dehydrogenase (HISTD), EC 1.1.1.23
   2 Nicotinamide adenine dinucleotide + H2O + L-Histidinol => 3 H+ + L-Histidine + 2 Nicotinamide adenine dinucleotide - reduced  (cytoplasm)
   Genes: G_CUJ48951__46__1 [CUJ48951.1]

11. Histidase r (HISDr), EC 4.3.1.3
   L-Histidine => Ammonium + Urocanate  (cytoplasm)
   Genes: G_CUJ69987__46__1 [CUJ69987.1]

12. Urocanase (URCN), EC 4.2.1.49
   H2O + Urocanate => 4-Imidazolone-5-propanoate  (cytoplasm)
   Genes: G_CUJ70004__46__1 [CUJ70004.1]

13. 4 Imidazolone 5 propanoate propionase (4IZ5PPH)
   H2O + 4-Imidazolone-5-propanoate => N-Formimino-L-glutamate  (cytoplasm)
   Genes: G_CUJ69977__46__1 [CUJ69977.1]

14. N Formimino L glutamate formiminohydrolase (NFLGLNH)
   H2O + N-Formimino-L-glutamate => L-Glutamate + Formamide  (cytoplasm)
   Genes: G_CUJ03488__46__1 [CUJ03488.1]